One subsystem of SRR9220674.asm1 (Gibbons-Lab/2021_microbiome_course_data), a genome-scale metabolic model of an organism or community that the file does not name: 13 reactions and 10 genes.
The model file names no subsystems; reactions are grouped by the subsystem or pathway that their identifiers have in BiGG, VMH, KEGG or MetaCyc, so a group may be only a fragment of its pathway.

reaction | equation | compartment | EC | gene rule | PMID
Aminopyrimidine aminohydrolase | H2O + Thiamin => 4-Amino-5-hydroxymethyl-2-methylpyrimidine + 4-Methyl-5-(2-hydroxyethyl)-thiazole + H+ | cytosol | - | - | -
Hydroxymethylpyrimidine kinase (ATP) | 4-Amino-5-hydroxymethyl-2-methylpyrimidine + ATP => 4-Amino-2-methyl-5-phosphomethylpyrimidine + ADP + H+ | cytosol | - | k141_27_5 | -
Hydroxyethylthiazole kinase | 4-Methyl-5-(2-hydroxyethyl)-thiazole + ATP => 4-Methyl-5-(2-phosphoethyl)-thiazole + ADP + H+ | cytosol | - | k141_78_35 | -
4-(cytidine 5'-diphospho)-2-C-methyl-D-erythritol kinase | 4-(cytidine 5'-diphospho)-2-C-methyl-D-erythritol + ATP => 2-phospho-4-(cytidine 5'-diphospho)-2-C-methyl-D-erythritol + ADP + H+ | cytosol | - | k141_46_4 | -
Dephospho-CoA kinase | ATP + Dephospho-CoA => ADP + Coenzyme A + H+ | cytosol | - | - | -
ATP:GTP 3'-diphosphotransferase | ATP + GTP => AMP + Guanosine 3'-diphosphate 5'-triphosphate + H+ | cytosol | 2.7.6.5 | k141_32_8 | -
NAD kinase | ATP + Nicotinamide adenine dinucleotide => ADP + Nicotinamide adenine dinucleotide phosphate + H+ | cytosol | - | k141_66_5 | -
Phosphopantothenate-cysteine ligase | D-4'-Phosphopantothenate + CTP + L-Cysteine => N-((R)-4-Phosphopantothenoyl)-L-cysteine + CMP + Diphosphate + H+ | cytosol | - | k141_36_19 | -
Pyridoxal kinase | ATP + Pyridoxal => ADP + Pyridoxal 5'-phosphate + H+ | cytosol | - | k141_27_5 | -
Staphyloferrin A Mediated Iron Acquisition | Fe2+ + Staphyloferrin A <=> Iron bound extracellular staphyloferrin A | extracellular space | - | k141_60_23 | -
Staphyloferrin B Mediated Iron Acquisition | Fe2+ + Staphyloferrin B <=> Iron bound extracellular staphyloferrin B | extracellular space | - | k141_60_23 | -
Hydrogen peroxide reductase (thioredoxin) | Hydrogen peroxide + Reduced thioredoxin => 2 H2O + Oxidized thioredoxin | cytosol | 1.11.1.15, 1.11.1.16 | k141_65_15 | -
Thiazole phosphate synthesis | ATP + L-Cysteine + 1-deoxy-D-xylulose 5-phosphate + L-Tyrosine => 4-Hydroxy-benzyl alcohol + 4-Methyl-5-(2-phosphoethyl)-thiazole + L-Alanine + AMP + CO2 + H2O + Diphosphate + H+ | cytosol | - | k141_36_16 or k141_9_17 | -

Subsystem: Cofactor and Prosthetic Group Metabolism